bin20.fa_assembly.RAST.mdl (vicru93/Community-scale-metabolic-modelling-in-AD): Lipopolysaccharide biosynthesis
Organism: an organism or community that the file does not name
12 reactions and 4 genes.
The model file names no subsystems; reactions are grouped by the subsystem or pathway that their identifiers have in BiGG, VMH, KEGG or MetaCyc, so a group may be only a fragment of its pathway.

1. (R)-3-Hydroxytetradecanoly-[acyl-carrier-protein]:UDP-N-acetyl-glucosamine 3-O-(3-hydroxytetradecanoyl)transferase, EC 2.3.1.129
   UDP-N-acetylglucosamine + H+ + HMA => UDP-3-O-(beta-hydroxymyristoyl)-N-acetylglucosamine + ACP  (cytosol)
   Genes: bin20.fa_assembly.RAST.CDS.1864_mRNA and bin20.fa_assembly.RAST.CDS.1261_mRNA and bin20.fa_assembly.RAST.CDS.1261 and bin20.fa_assembly.RAST.CDS.1864
   Rhea 13926, 13928; KEGG R04567; MetaNetX MNXR105028

2. UDP-3-O-[(3R)-3-hydroxymyristoyl]-N-acetylglucosamine amidohydrolase, EC 3.5.1.108
   H2O + UDP-3-O-(beta-hydroxymyristoyl)-N-acetylglucosamine => Acetate + UDP-3-O-(beta-hydroxymyristoyl)-D-glucosamine  (cytosol)
   Rhea 25210, 25212; KEGG R04587; MetaNetX MNXR105110, MNXR142041

3. (3R)-3-hydroxymyristoyl-[acyl-carrier protein]:UDP-3-O-[(3R)-3-hydroxymyristoyl]-alpha-D-glucosamine N-acetyltransferase, EC 2.3.1.191
   UDP-3-O-(beta-hydroxymyristoyl)-D-glucosamine + HMA => UDP-2,3-bis(3-hydroxytetradecanoyl)glucosamine + ACP  (cytosol)
   Rhea 17818, 17820; KEGG R04550; MetaNetX MNXR142219, MNXR138889

4. UDP-2,3-bis(3-hydroxytetradecanoyl)glucosamine:2,3-bis-(3-hydroxytetradecanoyl)-alpha-D-glucosaminyl-1-phosphate 2,3-bis(3-hydroxytetradecanoyl)-glucosaminyltransferase, EC 2.4.1.182
   UDP-2,3-bis(3-hydroxytetradecanoyl)glucosamine + Lipid X => UDP + Lipid A disaccharide  (cytosol)
   Rhea 22671, 22669; KEGG R04606; MetaNetX MNXR101119

5. ATP:2,3,2',3'-tetrakis(3-hydroxytetradecanoyl)-D-glucosaminyl-beta-D-1,6-glucosaminyl-alpha-phosphate 4-O'-phosphotransferase, EC 2.7.1.130
   Lipid A disaccharide + ATP => Lipid IV(A) + ADP + H+  (cytosol)
   Rhea 20701, 20703; KEGG R04657; MetaNetX MNXR104762

6. CMP-3-deoxy-D-manno-oct-2-ulosonate:lipid IVA 3-deoxy-D-manno-oct-2-ulosonate transferase, EC 2.4.99.12
   CMP-KDO + Lipid IV(A) => CMP + H+ + KDO-lipid IV(A)  (cytosol)
   Rhea 28067, 28069; KEGG R04658; MetaNetX MNXR101683

7. CMP-3-deoxy-D-manno-oct-2-ulosonate:(KDO)-lipid IVA 3-deoxy-D-manno-oct-2-ulosonate transferase, EC 2.4.99.13
   KDO-lipid IV(A) + CMP-KDO => CMP + H+ + kdo2-lipid iva  (cytosol)
   Rhea 28065, 28063; KEGG R06285, R05074; MetaNetX MNXR101684

8. Endotoxin Synthesis (lauroyl transferase), EC 2.3.1.241, 2.3.1.-
   kdo2-lipid iva + Dodecanoyl-ACP => Lauroyl-KDO2-lipid IV(A) + ACP  (cytosol)
   Rhea 28445, 28443; KEGG R05146; MetaNetX MNXR109353, MNXR116017

9. UDP-2,3-bis[(3R)-3-hydroxymyristoyl]-alpha-D-glucosamine 2,3-bis[(3R)-3-hydroxymyristoyl]-beta-D-glucosaminyl 1-phosphate phosphohydrolase, EC 3.6.1.54
   H2O + UDP-2,3-bis(3-hydroxytetradecanoyl)glucosamine => 2 H+ + UMP + Lipid X  (cytosol)
   Rhea 25214, 25216; KEGG R04549; MetaNetX MNXR105170

10. phosphoenolpyruvate:D-arabinose-5-phosphate C-(1-carboxyvinyl)transferase (phosphate-hydrolysing, 2-carboxy-2-oxoethyl-forming), EC 2.5.1.55, 4.1.2.16
   H2O + Phosphoenolpyruvate + D-Arabinose5-phosphate => 3-Deoxy-D-manno-octulosonate8-phosphate + Phosphate  (cytosol)
   Rhea 14054, 14056; KEGG R03254; MetaNetX MNXR100934

11. 3-Deoxy-D-manno-octulosonate-8-phosphate 8-phosphohydrolase, EC 3.1.3.45
   H2O + 3-Deoxy-D-manno-octulosonate8-phosphate => KDO + Phosphate  (cytosol)
   Rhea 11501, 11503; KEGG R03350; MetaNetX MNXR108110, MNXR100933

12. CTP:3-deoxy-D-manno-octulosonate cytidylyltransferase, EC 2.7.7.38
   CTP + KDO => CMP-KDO + PPi + H+  (cytosol)
   Rhea 23451, 23449; KEGG R03351; MetaNetX MNXR108111

Genes: bin20.fa_assembly.RAST.CDS.1864_mRNA, bin20.fa_assembly.RAST.CDS.1261_mRNA, bin20.fa_assembly.RAST.CDS.1261, bin20.fa_assembly.RAST.CDS.1864